Phenylalanine metabolism in Yersinia enterocolitica subsp enterocolitica WA 314
Subsystem of AGORA2 Yersinia enterocolitica subsp enterocolitica WA 314, a genome-scale metabolic model of Yersinia enterocolitica subsp enterocolitica WA 314, version 2.01. It holds 16 reactions and 35 genes.

- D-Erythrose 4-phosphate + Water + Phosphoenolpyruvate => 2-Dehydro-3-deoxy-D-arabino-heptonate 7-phosphate + hydrogenphosphate in the cytosol. 3-deoxy-D-arabino-heptulosonate 7-phosphate synthetase (EC 4.1.2.15), encoded by unknown gene and (YWA314_RS17030 or YWA314_RS13795 or YWA314_RS18690) and unknown gene.
- 2-Dehydro-3-deoxy-D-arabino-heptonate 7-phosphate => 3-Dehydroquinate + hydrogenphosphate in the cytosol. 3-dehydroquinate synthase (EC 4.2.3.4), encoded by WP_005174702.1 or YWA314_RS04260.
- 3-Dehydroquinate => 3-Dehydroshikimate + Water in the cytosol. 3-dehydroquinate dehydratase, irreversible (EC 4.2.1.10), encoded by YWA314_RS05310 or WP_005174343.1.
- 3-Dehydroshikimate + proton + Nicotinamide adenine dinucleotide phosphate - reduced <=> Nicotinamide adenine dinucleotide phosphate + Shikimate in the cytosol. shikimate dehydrogenase (EC 1.1.1.25), encoded by YWA314_RS04700 or WP_005170688.1 or YWA314_RS11440 or WP_005174590.1.
- ATP + Shikimate => ADP + proton + Shikimate 5-phosphate in the cytosol. shikimate kinase (EC 2.7.1.71), encoded by 1194086.3.3381_1.peg or 1194086.3.390_3.peg.
- Phosphoenolpyruvate + Shikimate 5-phosphate <=> 5-O-(1-Carboxyvinyl)-3-phosphoshikimate + hydrogenphosphate in the cytosol. 3-phosphoshikimate 1-carboxyvinyltransferase (EC 2.5.1.19), encoded by 1194086.3.1973_6.peg.
- 5-O-(1-Carboxyvinyl)-3-phosphoshikimate => chorismate + hydrogenphosphate in the cytosol. chorismate synthase (EC 4.2.3.5), encoded by 1194086.3.2270.peg.
- chorismate => Prephenate in the cytosol. chorismate mutase (EC 5.4.99.5), encoded by 1194086.3.320_10_23.peg or 1194086.3.321_10_13.peg.
- L-Arogenate + Oxaloacetate <=> L-aspartate + Prephenate in the cytosol. L-arogenate:2-oxoglutarate aminotransferase (EC 2.6.1.57), encoded by 1194086.3.1142_21.peg or 1194086.3.1950_21.peg or 1194086.3.2247_21.peg or 1194086.3.2631_21.peg or 1194086.3.269_20.peg or 1194086.3.3201_16.peg or 1194086.3.3560_21.peg or 1194086.3.3862_21.peg or 1194086.3.834_20.peg or 1194086.3.940_21.peg.
- proton + Prephenate => Carbon dioxide + Water + keto-phenylpyruvate in the cytosol. prephenate dehydratase (EC 4.2.1.51), encoded by 1194086.3.321_10_13.peg.
- 2-Oxoglutarate + L-phenylalanine <=> L-glutamate + keto-phenylpyruvate in the cytosol. Phenylalanine Transaminase (EC 2.6.1.1, 2.6.1.42, 2.6.1.5, 2.6.1.57, 2.6.1.58, 2.6.1.9), encoded by 1194086.3.1142_21.peg or 1194086.3.1950_21.peg or 1194086.3.2247_21.peg or 1194086.3.2631_21.peg or 1194086.3.269_20.peg or 1194086.3.3201_16.peg or 1194086.3.3560_21.peg or 1194086.3.3862_21.peg or 1194086.3.834_20.peg or 1194086.3.940_21.peg.
- Water + 2-Hydroxy-6-oxonona-2,4-diene-1,9-dioate => proton + 2-Oxopent-4-enoate + Succinate in the cytosol. 2-hydroxy-6-ketonona-2,4-dienedioic acid hydrolase (EC 3.7.1.-), encoded by YWA314_RS16000.
- Water + 2-hydroxy-6-ketononatrienedioate => Fumarate + proton + 2-Oxopent-4-enoate in the cytosol. 2-hydroxy-6-ketononotrienedioate hydrolase (EC 3.7.1.14), encoded by YWA314_RS16000.
- proton + L-phenylalanine => Carbon dioxide + 2-phenylethanamine in the cytosol. L-Phenylalanine Carboxy-Lyase (EC 4.1.1.28, 4.1.1.53), encoded by YWA314_RS01510 or WP_005175825.1.
- proton + Nicotinamide adenine dinucleotide - reduced + O2 + Phenylpropanoate => cis-3-(3-carboxyethyl)-3,5-cyclohexadiene-1,2-diol + Nicotinamide adenine dinucleotide in the cytosol. Phenylpropanoate Dioxygenase (EC 1.14.12.19), encoded by unknown gene and YWA314_RS06925.
- L-phenylalanine <=> trans-Cinnamate + Ammonium in the cytosol. L-Phenylalanine ammonia-lyase, encoded by YWA314_RS17565 or WP_005167859.1 or WP_005174947.1 or YWA314_RS03650.

Genes: 1194086.3.320_10_23.peg, 1194086.3.321_10_13.peg, 1194086.3.2270.peg, YWA314_RS17030, YWA314_RS13795, YWA314_RS18690, WP_005174702.1, YWA314_RS04260, YWA314_RS05310, WP_005174343.1, YWA314_RS16000, 1194086.3.1142_21.peg, 1194086.3.1950_21.peg, 1194086.3.2247_21.peg, 1194086.3.2631_21.peg, 1194086.3.269_20.peg, 1194086.3.3201_16.peg, 1194086.3.3560_21.peg, 1194086.3.3862_21.peg, 1194086.3.834_20.peg, 1194086.3.940_21.peg, YWA314_RS01510, WP_005175825.1, YWA314_RS06925, 1194086.3.1973_6.peg, YWA314_RS17565, WP_005167859.1, WP_005174947.1, YWA314_RS03650, YWA314_RS04700, WP_005170688.1, YWA314_RS11440, WP_005174590.1, 1194086.3.3381_1.peg, 1194086.3.390_3.peg